Path2Models BMID000000141260: Steroid biosynthesis
Organism: Methylocella silvestris (strain BL2 / DSM 15510 / NCIMB 13906)
3 reactions and 4 genes.
The model assigns no subsystems; reactions are grouped by the KEGG pathway of their KEGG reaction, so a group may be only a fragment of its pathway. Arrows are two-way because the pipeline did not curate directions.

1. farnesyl-diphosphate:farnesyl-diphosphate farnesyltransferase (MNXR59177_i), EC 2.5.1.-, 2.5.1.103, 2.5.1.21, 2.5.1.96
   2 Farnesyl diphosphate ⇌ diphosphate(3-) + presqualene diphosphate  (intracellular)
   Genes: MetaCyc_GCND_2105_MONOMER or MetaCyc_GCND_2902_MONOMER or MetaCyc_GCND_3292_MONOMER or MetaCyc_GCND_3293_MONOMER

2. presqualene-diphosphate diphosphate-lyase (reducing, squalene-forming) (MNXR8602_i), EC 1.3.1.-, 1.3.1.96, 2.5.1.21
   H(+) + presqualene diphosphate + NADPH ⇌ diphosphate(3-) + squalene + NADP(+)  (intracellular)
   Genes: MetaCyc_GCND_2105_MONOMER or MetaCyc_GCND_2902_MONOMER or MetaCyc_GCND_3292_MONOMER or MetaCyc_GCND_3293_MONOMER

3. squalene,NADPH:oxygen oxidoreductase (2,3-epoxidizing) (MNXR4898_i), EC 1.14.13.132, 1.14.99.7
   H(+) + squalene + dioxygen + NADPH ⇌ (S)-2,3-epoxysqualene + H2O + NADP(+)  (intracellular)

Genes: MetaCyc_GCND_2105_MONOMER, MetaCyc_GCND_2902_MONOMER, MetaCyc_GCND_3292_MONOMER, MetaCyc_GCND_3293_MONOMER